Redox Metabolism in an organism or community that the file does not name
Subsystem of SRR9222247.asm1 (Gibbons-Lab/2021_microbiome_course_data), a genome-scale metabolic model of an organism or community that the file does not name. It holds 4 reactions and 4 genes.
The model file names no subsystems; reactions are grouped by the subsystem or pathway that their identifiers have in BiGG, VMH, KEGG or MetaCyc, so a group may be only a fragment of its pathway.

1. Aldehyde dehydrogenase  formaldehyde  NAD, EC 1.2.1.46
   Formaldehyde + H2O + NAD+ → Formate + 2 H+ + NADH  (cytosol)
   Genes: k79_78_63

2. Nitronate Monooxygenase
   Ethanolamine + Reduced FMN + O2 → Acetaldehyde + FMN C17H19N4O9P + Nitrite + 6 H+  (cytosol)
   Genes: k79_75_224

3. CMCBTFL
   Carboxymycobactin T (R=8 carbon, final carbon is carboxyl group) [cytosol] + Iron (Fe3+) [extracellular space] → Iron(III) chelated carboxymycobactin T (R=8 carbon, final carbon is carboxyl group) [cytosol]
   Genes: k79_84_4 and k79_93_56

4. CMCBTFU
   Iron(III) chelated carboxymycobactin T (R=8 carbon, final carbon is carboxyl group) → Carboxymycobactin T (R=8 carbon, final carbon is carboxyl group) + Iron (Fe3+) + H+  (cytosol)
   Genes: k79_84_4 and k79_93_56

Genes: k79_78_63, k79_84_4, k79_93_56, k79_75_224